Pentose and glucuronate interconversions in Escherichia coli DEC6D
Subsystem of AGORA2 Escherichia coli DEC6D, a genome-scale metabolic model of Escherichia coli DEC6D, version 2.01. It holds 27 reactions and 42 genes.

1. 2-dehydro-3-deoxy-D-pentonate aldolase
   2-Dehydro-3-deoxy-L-pentonate <-> glycolaldehyde + Pyruvate  (cytosol)
   Genes: WP_001198725.1

2. 2-Dehydro-3-deoxy-D-fuconate glycolaldehyde
   2-Dehydro-3-deoxy-D-fuconate <-> (R)-lactaldehyde + Pyruvate  (cytosol)
   Genes: WP_001198725.1

3. lacaldehyde reductase (R-propane-1,2-diol forming), EC 1.1.1.77
   proton + (R)-lactaldehyde + Nicotinamide adenine dinucleotide - reduced <-> (R)-propane-1,2-diol + Nicotinamide adenine dinucleotide  (cytosol)
   Genes: BC03_RS07630 or WP_000013588.1
   MetaNetX MNXR30684

4. arabinose-5-phosphate isomerase, EC 5.3.1.13
   D-ribulose 5-phosphate(2-) <-> D-Arabinose 5-phosphate  (cytosol)
   Genes: BC03_RS05610 or BC03_RS07430
   MetaNetX MNXR300

5. altronate hydrolase, EC 4.2.1.7
   D-Altronate -> 2-Dehydro-3-deoxy-D-gluconate + Water  (cytosol)
   Genes: BC03_RS06110
   MetaNetX MNXR686

6. 2-dehydro-3-deoxygluconokinase, EC 2.7.1.178, 2.7.1.45
   2-Dehydro-3-deoxy-D-gluconate + ATP -> 2-Dehydro-3-deoxy-D-gluconate 6-phosphate + ADP + proton  (cytosol)
   Genes: BC03_RS04130

7. 2-deoxy-D-gluconate 3-dehydrogenase
   2-Dehydro-3-deoxy-D-gluconate + Nicotinamide adenine dinucleotide <-> 2,5-Diketo-3-deoxy-D-gluconate + proton + Nicotinamide adenine dinucleotide - reduced  (cytosol)
   Genes: BC03_RS07435 or WP_000603502.1

8. L-arabinose isomerase, EC 5.3.1.4
   L-arabinose <-> L-Ribulose  (cytosol)
   Genes: (WP_000151707.1 or BC03_RS21200) or (WP_001170664.1 or BC03_RS13685)
   MetaNetX MNXR5440

9. 2-deoxy-D-gluconate 3-dehydrogenase
   2-Deoxy-D-gluconate + Nicotinamide adenine dinucleotide <-> 3-Dehydro-2-deoxy-D-gluconate + proton + Nicotinamide adenine dinucleotide - reduced  (cytosol)
   Genes: BC03_RS07435

10. D ribose aldose ketose isomerase
   D-ribose <-> D-ribulose  (cytosol)
   Genes: BC03_RS15300
   MetaNetX MNXR71594

11. L-Galactono-1,4-lactone:oxygen 3-oxidoreductase
   L-Galactono-1,4-lactone + O2 <-> L-ascorbate + Hydrogen peroxide + proton  (cytosol)
   Genes: WP_000853959.1

12. ATP:D-galacturonate 1-phosphotransferase
   ATP + D-Galacturonate <-> ADP + D-Galacturonate 1-phosphate  (cytosol)
   Genes: WP_001295424.1

13. glucuronate isomerase (D-glucuronate), EC 5.3.1.12
   D-glucuronate <-> D-Fructuronate  (cytosol)
   Genes: (WP_000187442.1 or BC03_RS06105) or WP_000586499.1
   MetaNetX MNXR2849

14. Mannonate oxidoreductase, EC 1.1.1.57
   D-Mannonate + Nicotinamide adenine dinucleotide <-> D-Fructuronate + proton + Nicotinamide adenine dinucleotide - reduced  (cytosol)
   Genes: (BC03_RS00245 or BC03_RS14085) or WP_000208220.1
   MetaNetX MNXR3421

15. glucuronate isomerase (D-galacturonate), EC 5.3.1.12
   D-Galacturonate <-> D-Tagaturonate  (cytosol)
   Genes: (WP_000187442.1 or BC03_RS06105) or WP_000586499.1
   MetaNetX MNXR84894

16. tagaturonate reductase, EC 1.1.1.58
   D-Altronate + Nicotinamide adenine dinucleotide <-> proton + Nicotinamide adenine dinucleotide - reduced + D-Tagaturonate  (cytosol)
   Genes: BC03_RS14180 or WP_000854633.1
   MetaNetX MNXR4977

17. 3-keto-L-gulonate 6-phosphate decarboxylase, EC 4.1.1.85
   3-keto-L-gulonate-6-phosphate + proton -> Carbon dioxide + L-Xylulose 5-phosphate  (cytosol)
   Genes: BC03_RS00820
   MetaNetX MNXR3177

18. L-ribulose-5-phosphate 3-epimerase, EC 5.1.3.22, 5.-.-.-
   L-Ribulose 5-phosphate <-> L-Xylulose 5-phosphate  (cytosol)
   Genes: 868163.3.4031_38.peg or 868163.3.4907_37.peg
   MetaNetX MNXR5347

19. D-mannonate hydrolyase, EC 4.2.1.8
   D-Mannonate -> 2-Dehydro-3-deoxy-D-gluconate + Water  (cytosol)
   Genes: BC03_RS00250 or WP_000438591.1
   MetaNetX MNXR3617

20. ATP:D-ribulose-5-phosphate 1-phosphotransferase, EC 2.7.1.19
   ATP + D-ribulose 5-phosphate(2-) <-> ADP + proton + D-Ribulose 1,5-bisphosphate  (cytosol)
   Genes: WP_001274680.1 or BC03_RS21530
   MetaNetX MNXR8268

21. L-ribulose-phosphate 4-epimerase, EC 5.1.3.4
   L-Ribulose 5-phosphate <-> D-xylulose 5-phosphate(2-)  (cytosol)
   Genes: BC03_RS21205 or WP_000888666.1
   MetaNetX MNXR4588

22. Rhamnulokinase, EC 2.7.1.5
   ATP + L-xylulose <-> ADP + proton + L-Xylulose 1-phosphate  (cytosol)
   Genes: WP_000144059.1 or BC03_RS02280
   MetaNetX MNXR73818

23. UDP-glucose 4,6-hydro-lyase (UDP-4-dehydro-6-deoxy-D-glucose-forming)
   UDPglucose <-> Water + UDP-4-dehydro-6-deoxy-D-glucose  (cytosol)
   Genes: WP_000438591.1 or BC03_RS00250

24. UDPglucoseNAD+ oxidoreductase, EC 1.1.1.22
   Water + 2 Nicotinamide adenine dinucleotide + UDPglucose <-> 3 proton + 2 Nicotinamide adenine dinucleotide - reduced + UDP-D-glucuronate  (cytosol)
   Genes: BC03_RS11225 or WP_000704787.1
   MetaNetX MNXR70030

25. xylose isomerase, EC 5.3.1.5
   aldehydo-D-xylose <-> D-xylulose  (cytosol)
   Genes: (BC03_RS03935 or WP_001149591.1) or (WP_000789986.1 or BC03_RS01670)
   MetaNetX MNXR93714

26. 3-Dehydro-L-gulonate:NAD+ 2-oxidoreductase, EC 1.1.1.130
   3-dehydro-L-gulonate + Nicotinamide adenine dinucleotide phosphate <-> (4R,5S)-4,5,6-trihydroxy-2,3-dioxohexanoate + proton + Nicotinamide adenine dinucleotide phosphate - reduced  (cytosol)
   Genes: BC03_RS03890 or BC03_RS03890
   MetaNetX MNXR5409

27. 2,3 dioxo-L-gulonate reductase, EC 1.1.1.-
   (4R,5S)-4,5,6-trihydroxy-2,3-dioxohexanoate + proton + Nicotinamide adenine dinucleotide - reduced -> 3-dehydro-L-gulonate + Nicotinamide adenine dinucleotide  (cytosol)
   Genes: BC03_RS03890 or BC03_RS03890
   MetaNetX MNXR1722